Pathway: Metabolic pathways - Borreliella afzelii Tom3107 (part 2 of 2)
KEGG pathway baft01100
Organism: Borreliella afzelii Tom3107 (Prokaryotes > Bacteria > Spirochaetota > Borreliella)
Derived from the reference map by orthology, which does not show that the pathway is active here.

Further reactions:
  D-Alanine <=> D-Alanyl-D-alanine. ATP + 2 D-Alanine <=> ADP + Orthophosphate + D-Alanyl-D-alanine (R01150, EC 6.3.2.4). Catalysed by D-alanine-D-alanine ligase: P612_00980.
  Phosphoenolpyruvate <=> Pyruvate. Nucleoside triphosphate + Pyruvate <=> NDP + Phosphoenolpyruvate (R02320, EC 2.7.1.40). Catalysed by pyruvate kinase: P612_01730.
  Glycerone phosphate <=> Methylglyoxal. Glycerone phosphate <=> Methylglyoxal + Orthophosphate (R01016, EC 4.2.3.3). Catalysed by methylglyoxal synthase: P612_01800.
  D-Fructose 6-phosphate <=> D-Fructose 1,6-bisphosphate. Diphosphate + D-Fructose 6-phosphate <=> Orthophosphate + D-Fructose 1,6-bisphosphate (R00764, EC 2.7.1.90). Catalysed by diphosphate-dependent phosphofructokinase: P612_00100.
  GTP <=> Guanosine 3'-diphosphate 5'-triphosphate. ATP + GTP <=> AMP + Guanosine 3'-diphosphate 5'-triphosphate (R00429, EC 2.7.6.5). Catalysed by GTP diphosphokinase / guanosine-3',5'-bis(diphosphate) 3'-diphosphatase: P612_00970.
  Guanosine 3',5'-bis(diphosphate) <=> GDP. Guanosine 3',5'-bis(diphosphate) + H2O <=> GDP + Diphosphate (R00336, EC 3.1.7.2). Catalysed by GTP diphosphokinase / guanosine-3',5'-bis(diphosphate) 3'-diphosphatase: P612_00970.
  GDP <=> GTP. GTP + Pyruvate <=> GDP + Phosphoenolpyruvate (R00430, EC 2.7.1.40). Catalysed by pyruvate kinase: P612_01730.
  GTP <=> 3',5'-Cyclic GMP. GTP <=> 3',5'-Cyclic GMP + Diphosphate (R00434, EC 4.6.1.1). Catalysed by adenylate cyclase, class 2: P612_03730.
  dGTP <=> dGMP. dGTP + H2O <=> dGMP + Diphosphate (R01855, EC 3.6.1.-). Catalysed by XTP/dITP diphosphohydrolase: P612_01235.
  Tetrahydrofolate <=> 10-Formyltetrahydrofolate. L-Methionyl-tRNA + 10-Formyltetrahydrofolate <=> Tetrahydrofolate + N-Formylmethionyl-tRNA (R03940, EC 2.1.2.9). Catalysed by methionyl-tRNA formyltransferase: P612_00315.
  Thiosulfate <=> Sulfite. Thiosulfate + Cyanide ion <=> Sulfite + Thiocyanate (R01931, EC 2.8.1.1). Catalysed by thiosulfate sulfurtransferase: P612_00080.
  Adenosine <=> Adenine. Adenosine + Orthophosphate <=> Adenine + alpha-D-Ribose 1-phosphate (R01561, EC 2.4.2.1). Catalysed by purine-nucleoside/S-methyl-5'-thioadenosine phosphorylase / adenosine deaminase: P612_02395.
  AMP <=> Adenine. AMP + Diphosphate <=> Adenine + 5-Phospho-alpha-D-ribose 1-diphosphate (R00190, EC 2.4.2.7). Catalysed by adenine phosphoribosyltransferase: P612_04005.
  ATP <=> 3',5'-Cyclic AMP. ATP <=> 3',5'-Cyclic AMP + Diphosphate (R00089, EC 4.6.1.1). Catalysed by adenylate cyclase, class 2: P612_03730.
  dATP <=> dADP. dATP + Pyruvate <=> dADP + Phosphoenolpyruvate (R01138, EC 2.7.1.40). Catalysed by pyruvate kinase: P612_01730.
  dADP <=> dAMP. ATP + dAMP <=> ADP + dADP (R01547, EC 2.7.4.3). Catalysed by adenylate kinase: P612_02085.
  Hydrogen sulfide <=> Sulfur. Hydrogen sulfide + NAD+ <=> Sulfur + NADH + H+ (R10419, EC 1.8.1.18). Catalysed by CoA-dependent NAD(P)H sulfur oxidoreductase: P612_03755.
  Hydrogen sulfide <=> Sulfur. Hydrogen sulfide + NADP+ <=> Sulfur + NADPH + H+ (R10438, EC 1.8.1.18). Catalysed by CoA-dependent NAD(P)H sulfur oxidoreductase: P612_03755.
  1-(5'-Phosphoribosyl)-5-amino-4-imidazolecarboxamide <=> 5-Amino-4-imidazolecarboxyamide. 1-(5'-Phosphoribosyl)-5-amino-4-imidazolecarboxamide + Diphosphate <=> 5-Amino-4-imidazolecarboxyamide + 5-Phospho-alpha-D-ribose 1-diphosphate (R04378, EC 2.4.2.7). Catalysed by adenine phosphoribosyltransferase: P612_04005.
  Dimethylallyl diphosphate <=> tRNA containing 6-isopentenyladenosine. Dimethylallyl diphosphate + tRNA adenine <=> Diphosphate + tRNA containing 6-isopentenyladenosine (R01122, EC 2.5.1.75). Catalysed by tRNA dimethylallyltransferase: miaA (P612_04235).
  D-Fructose 1-phosphate <=> Glycerone phosphate. D-Fructose 1-phosphate <=> Glycerone phosphate + D-Glyceraldehyde (R02568, EC 4.1.2.13). Catalysed by fructose-bisphosphate aldolase, class II: P612_02255.
  D-Fructose 1-phosphate <=> D-Fructose 1,6-bisphosphate. ATP + D-Fructose 1-phosphate <=> ADP + D-Fructose 1,6-bisphosphate (R13203, EC 2.7.1.56). Catalysed by 1-phosphofructokinase: P612_03255.
  D-Fructose <=> D-Fructose 1-phosphate. Protein N(pi)-phospho-L-histidine + D-Fructose <=> Protein histidine + D-Fructose 1-phosphate (R03232, EC 2.7.1.202). Catalysed by fructose PTS system EIIBC or EIIC component: P612_02045, P612_03250.
  alpha-D-Glucose 6-phosphate <=> alpha-D-Glucose. Protein N(pi)-phospho-L-histidine + D-Glucose <=> Protein histidine + alpha-D-Glucose 6-phosphate (R02738, EC 2.7.1.199). Catalysed by sugar PTS system EIIA component: P612_02845; maltose/glucose PTS system EIICB component: P612_00570, P612_03340, P612_04500.
  Cytidine <=> Uridine. Cytidine + H2O <=> Uridine + Ammonia (R01878, EC 3.5.4.5). Catalysed by cytidine deaminase: P612_03180.
  CMP <=> Cytidine. ATP + Cytidine <=> ADP + CMP (R00513, EC 2.7.1.48). Catalysed by uridine kinase: P612_00075.
  CMP <=> Cytidine. UTP + Cytidine <=> UDP + CMP (R00516). Catalysed by uridine kinase: P612_00075.
  CMP <=> Cytidine. GTP + Cytidine <=> GDP + CMP (R00517, EC 2.7.1.48). Catalysed by uridine kinase: P612_00075.
  CMP <=> Cytidine. dATP + Cytidine <=> dADP + CMP (R01548). Catalysed by uridine kinase: P612_00075.
  CMP <=> Cytidine. dGTP + Cytidine <=> dGDP + CMP (R02091). Catalysed by uridine kinase: P612_00075.
  CMP <=> Cytidine. dCTP + Cytidine <=> dCDP + CMP (R02371). Catalysed by uridine kinase: P612_00075.
  CMP <=> Cytidine. dUTP + Cytidine <=> dUDP + CMP (R02372). Catalysed by uridine kinase: P612_00075.
  CDP <=> CMP. ATP + CMP <=> ADP + CDP (R00512, EC 2.7.4.25). Catalysed by CMP/dCMP kinase: cmk (P612_00635), P612_04225.
  dUDP <=> dUMP. ATP + dUMP <=> ADP + dUDP (R02098, EC 2.7.4.9). Catalysed by dTMP kinase: P612_04090.
  L-Serine <=> 5,10-Methylenetetrahydromethanopterin. L-Serine + 5,6,7,8-Tetrahydromethanopterin <=> 5,10-Methylenetetrahydromethanopterin + Glycine + H2O (R09099, EC 2.1.2.1). Catalysed by glycine hydroxymethyltransferase: glyA.
  Chitobiose <=> N-Acetyl-D-glucosamine. Chitobiose + H2O <=> 2 N-Acetyl-D-glucosamine (R00022, EC 3.2.1.52). Catalysed by beta-N-acetylhexosaminidase: P612_00010, P612_03190.
  alpha-D-Ribose 1-phosphate <=> D-Ribose 5-phosphate (R01057, EC 5.4.2.2). Catalysed by phosphoglucomutase: P612_00020.
  UMP <=> Uridine. UTP + Uridine <=> UDP + UMP (R00967). Catalysed by uridine kinase: P612_00075.
  UMP <=> Uridine. GTP + Uridine <=> GDP + UMP (R00968, EC 2.7.1.48). Catalysed by uridine kinase: P612_00075.
  UMP <=> Uridine. ITP + Uridine <=> IDP + UMP (R00970). Catalysed by uridine kinase: P612_00075.
  UMP <=> Uridine. dGTP + Uridine <=> dGDP + UMP (R01880). Catalysed by uridine kinase: P612_00075.
  UMP <=> Uridine. dTTP + Uridine <=> dTDP + UMP (R02097). Catalysed by uridine kinase: P612_00075.
  UMP <=> Uridine. dCTP + Uridine <=> dCDP + UMP (R02327). Catalysed by uridine kinase: P612_00075.
  UMP <=> Uridine. dUTP + Uridine <=> dUDP + UMP (R02332). Catalysed by uridine kinase: P612_00075.
  Thiamin diphosphate <=> Thiamin monophosphate. Thiamin diphosphate + H2O <=> Thiamin monophosphate + Orthophosphate (R00615, EC 3.6.1.-). Catalysed by ribosome biogenesis GTPase / thiamine phosphate phosphatase: P612_00485.
  Thiamin diphosphate <=> Thiamin triphosphate. Thiamin diphosphate + ADP <=> Thiamin triphosphate + AMP (R11319, EC 2.7.4.3). Catalysed by adenylate kinase: P612_02085.
  Inositol 1-phosphate <=> myo-Inositol. Inositol 1-phosphate + H2O <=> myo-Inositol + Orthophosphate (R01185, EC 3.1.3.25). Catalysed by myo-inositol-1(or 4)-monophosphatase: P612_02660.
  meso-2,6-Diaminoheptanedioate <=> UDP-N-acetylmuramoyl-L-alanyl-gamma-D-glutamyl-meso-2,6-diaminopimelate. ATP + UDP-N-acetylmuramoyl-L-alanyl-D-glutamate + meso-2,6-Diaminoheptanedioate <=> ADP + Orthophosphate + UDP-N-acetylmuramoyl-L-alanyl-gamma-D-glutamyl-meso-2,6-diaminopimelate (R02788, EC 6.3.2.13). Catalysed by UDP-N-acetylmuramoyl-L-alanyl-D-glutamate--2,6-diaminopimelate ligase: P612_00985.
  UDP-N-acetylmuramoyl-L-alanyl-gamma-D-glutamyl-meso-2,6-diaminopimelate <=> UDP-N-acetylmuramoyl-L-alanyl-D-glutamyl-6-carboxy-L-lysyl-D-alanyl-D-alanine. ATP + UDP-N-acetylmuramoyl-L-alanyl-gamma-D-glutamyl-meso-2,6-diaminopimelate + D-Alanyl-D-alanine <=> ADP + Orthophosphate + UDP-N-acetylmuramoyl-L-alanyl-D-glutamyl-6-carboxy-L-lysyl-D-alanyl-D-alanine (R04617, EC 6.3.2.10). Catalysed by UDP-N-acetylmuramoyl-tripeptide--D-alanyl-D-alanine ligase: P612_01525.
  UDP-N-acetylmuramoyl-L-alanyl-D-glutamyl-6-carboxy-L-lysyl-D-alanyl-D-alanine <=> Undecaprenyl-diphospho-N-acetylmuramoyl-L-alanyl-D-glutamyl-meso-2,6-diaminopimeloyl-D-alanyl-D-alanine. UDP-N-acetylmuramoyl-L-alanyl-D-glutamyl-6-carboxy-L-lysyl-D-alanyl-D-alanine + di-trans,poly-cis-Undecaprenyl phosphate <=> UMP + Undecaprenyl-diphospho-N-acetylmuramoyl-L-alanyl-D-glutamyl-meso-2,6-diaminopimeloyl-D-alanyl-D-alanine (R05630, EC 2.7.8.13). Catalysed by phospho-N-acetylmuramoyl-pentapeptide-transferase: P612_01520.
  Undecaprenyl-diphospho-N-acetylmuramoyl-L-alanyl-D-glutamyl-meso-2,6-diaminopimeloyl-D-alanyl-D-alanine <=> Undecaprenyl-diphospho-N-acetylmuramoyl-(N-acetylglucosamine)-L-alanyl-D-glutamyl-meso-2,6-diaminopimeloyl-D-alanyl-D-alanine. Undecaprenyl-diphospho-N-acetylmuramoyl-L-alanyl-D-glutamyl-meso-2,6-diaminopimeloyl-D-alanyl-D-alanine + UDP-N-acetyl-alpha-D-glucosamine <=> Undecaprenyl-diphospho-N-acetylmuramoyl-(N-acetylglucosamine)-L-alanyl-D-glutamyl-meso-2,6-diaminopimeloyl-D-alanyl-D-alanine + UDP (R05032, EC 2.4.1.227). Catalysed by UDP-N-acetylglucosamine--N-acetylmuramyl-(pentapeptide) pyrophosphoryl-undecaprenol N-acetylglucosamine transferase: P612_03950.
  Nicotinate D-ribonucleotide <=> Nicotinate. Nicotinate D-ribonucleotide + Diphosphate + ADP + Orthophosphate <=> Nicotinate + 5-Phospho-alpha-D-ribose 1-diphosphate + ATP + H2O + H+ (R01724, EC 6.3.4.21). Catalysed by nicotinate phosphoribosyltransferase: P612_03290.
  NAD+ <=> NADP+. ATP + NAD+ <=> ADP + NADP+ (R00104, EC 2.7.1.23). Catalysed by NAD+ kinase: P612_01555.
  dGDP <=> dGTP. dGTP + Pyruvate <=> dGDP + Phosphoenolpyruvate (R01858, EC 2.7.1.40). Catalysed by pyruvate kinase: P612_01730.
  dCDP <=> dCMP. ATP + dCMP <=> ADP + dCDP (R01665, EC 2.7.4.25). Catalysed by CMP/dCMP kinase: cmk, P612_04225.
  L-Alanine <=> D-Alanine (R00401, EC 5.1.1.1). Catalysed by alanine racemase: P612_00785.
  L-Citrulline <=> L-Arginine. L-Arginine + H2O <=> L-Citrulline + Ammonia (R00552, EC 3.5.3.6). Catalysed by arginine deiminase: P612_04340.
  Pyridoxamine phosphate <=> Pyridoxamine. ATP + Pyridoxamine <=> ADP + Pyridoxamine phosphate (R02493, EC 2.7.1.35). Catalysed by pyridoxine kinase: P612_03955.
  Thymidine <=> dTMP. ATP + Thymidine <=> ADP + dTMP (R01567, EC 2.7.1.21). Catalysed by thymidine kinase: P612_04080.
  Maltose <=> D-Glucose. Amylose + n D-Glucose <=> n Maltose (R05196, EC 2.4.1.25). Catalysed by 4-alpha-glucanotransferase: P612_00815.
  Propanoate <=> Propanoyl phosphate. ATP + Propanoate <=> ADP + Propanoyl phosphate (R01353, EC 2.7.2.1). Catalysed by acetate kinase: P612_03210.
  D-Tagatose 6-phosphate <=> D-Tagatose 1,6-bisphosphate. D-Tagatose 6-phosphate + ATP <=> D-Tagatose 1,6-bisphosphate + ADP (R03236, EC 2.7.1.11). Catalysed by 6-phosphofructokinase 1: P612_03750.
  D-Tagatose 6-phosphate <=> D-Tagatose 1,6-bisphosphate. CTP + D-Tagatose 6-phosphate <=> CDP + D-Tagatose 1,6-bisphosphate (R03237, EC 2.7.1.11). Catalysed by 6-phosphofructokinase 1: P612_03750.
  D-Tagatose 6-phosphate <=> D-Tagatose 1,6-bisphosphate. UTP + D-Tagatose 6-phosphate <=> UDP + D-Tagatose 1,6-bisphosphate (R03238, EC 2.7.1.11). Catalysed by 6-phosphofructokinase 1: P612_03750.
  D-Tagatose 6-phosphate <=> D-Tagatose 1,6-bisphosphate. ITP + D-Tagatose 6-phosphate <=> IDP + D-Tagatose 1,6-bisphosphate (R03239, EC 2.7.1.11). Catalysed by 6-phosphofructokinase 1: P612_03750.
  myo-Inositol 4-phosphate <=> myo-Inositol. myo-Inositol 4-phosphate + H2O <=> myo-Inositol + Orthophosphate (R01186, EC 3.1.3.25). Catalysed by myo-inositol-1(or 4)-monophosphatase: P612_02660.
  3'-Phosphoadenylyl sulfate <=> Adenylyl sulfate. 3'-Phosphoadenylyl sulfate + H2O <=> Adenylyl sulfate + Orthophosphate (R00508, EC 3.1.3.7). Catalysed by bifunctional oligoribonuclease and PAP phosphatase NrnA: P612_03185.
  sn-Glycerol 3-phosphate <=> Glycerone phosphate. sn-Glycerol 3-phosphate + NAD+ <=> Glycerone phosphate + NADH + H+ (R00842, EC 1.1.1.94). Catalysed by glycerol-3-phosphate dehydrogenase (NAD(P)+): P612_01820.
  sn-Glycerol 3-phosphate <=> Glycerone phosphate. sn-Glycerol 3-phosphate + NADP+ <=> Glycerone phosphate + NADPH + H+ (R00844, EC 1.1.1.94). Catalysed by glycerol-3-phosphate dehydrogenase (NAD(P)+): P612_01820.
  sn-Glycerol 3-phosphate <=> Glycerol. ATP + Glycerol <=> ADP + sn-Glycerol 3-phosphate (R00847, EC 2.7.1.30). Catalysed by glycerol kinase: glpK (P612_01205).
  sn-Glycerol 3-phosphate <=> Glycerone phosphate. sn-Glycerol 3-phosphate + FAD <=> Glycerone phosphate + FADH2 (R00848, EC 1.1.5.3). Catalysed by glycerol-3-phosphate dehydrogenase: P612_01215.
  1,2-Diacyl-sn-glycerol <=> 1,2-Diacyl-3-alpha-D-glucosyl-sn-glycerol. UDP-glucose + 1,2-Diacyl-sn-glycerol <=> UDP + 1,2-Diacyl-3-alpha-D-glucosyl-sn-glycerol (R10850, EC 2.4.1.337). Catalysed by 1,2-diacylglycerol 3-alpha-glucosyltransferase: P612_02305.
  N-Acetyl-D-glucosamine 6-phosphate <=> D-Glucosamine 6-phosphate. N-Acetyl-D-glucosamine 6-phosphate + H2O <=> D-Glucosamine 6-phosphate + Acetate (R02059, EC 3.5.1.25). Catalysed by N-acetylglucosamine-6-phosphate deacetylase: P612_00740.
  N-Acetyl-D-glucosamine 6-phosphate <=> N-Acetyl-D-mannosamine 6-phosphate (R02087, EC 5.1.3.9). Catalysed by N-acylglucosamine-6-phosphate 2-epimerase: P612_03335.
  CDP-diacylglycerol <=> Phosphatidylglycerophosphate. CDP-diacylglycerol + sn-Glycerol 3-phosphate <=> CMP + Phosphatidylglycerophosphate (R01801, EC 2.7.8.5). Catalysed by CDP-diacylglycerol---glycerol-3-phosphate 3-phosphatidyltransferase: P612_03720.
  D-Glucose 6-phosphate <=> D-Fructose 6-phosphate (R00771, EC 5.3.1.9). Catalysed by glucose-6-phosphate isomerase: pgi.
  Cys-Gly <=> Glycine + L-Cysteine. Cys-Gly + H2O <=> L-Cysteine + Glycine (R00899, EC 3.4.13.-). Catalysed by dipeptidase D: P612_03110.
  R-S-Cysteinylglycine <=> S-Substituted L-cysteine. R-S-Cysteinylglycine + H2O <=> S-Substituted L-cysteine + Glycine (R04951, EC 3.4.13.-). Catalysed by dipeptidase D: P612_03110.
  ITP <=> IMP. ITP + H2O <=> IMP + Diphosphate (R00720, EC 3.6.1.66). Catalysed by XTP/dITP diphosphohydrolase: P612_01235.
  ITP <=> IDP. ATP + IDP <=> ADP + ITP (R00722, EC 2.7.4.6). Catalysed by nucleoside-diphosphate kinase: P612_02375.
  Nicotinamide D-ribonucleotide <=> NAD+. ATP + Nicotinamide D-ribonucleotide <=> Diphosphate + NAD+ (R00137, EC 2.7.7.18). Catalysed by nicotinate-nucleotide adenylyltransferase: nadD.
  Deoxycytidine <=> Deoxyuridine. Deoxycytidine + H2O <=> Deoxyuridine + Ammonia (R02485, EC 3.5.4.5). Catalysed by cytidine deaminase: P612_03180.
  Deoxyuridine <=> dUMP. ATP + Deoxyuridine <=> ADP + dUMP (R02099, EC 2.7.1.21). Catalysed by thymidine kinase: P612_04080.
  beta-D-Fructose 6-phosphate <=> alpha-D-Glucose 6-phosphate. alpha-D-Glucose 6-phosphate <=> beta-D-Fructose 6-phosphate (R02740, EC 5.3.1.9). Catalysed by glucose-6-phosphate isomerase: pgi.
  UDP-N-acetylmuramoyl-L-alanine <=> UDP-N-acetylmuramoyl-L-alanyl-D-glutamate. ATP + UDP-N-acetylmuramoyl-L-alanine + D-Glutamate <=> ADP + Orthophosphate + UDP-N-acetylmuramoyl-L-alanyl-D-glutamate (R02783, EC 6.3.2.9). Catalysed by UDP-N-acetylmuramoylalanine--D-glutamate ligase: P612_02995.
  UDP-N-acetylmuramoyl-L-alanyl-gamma-D-glutamyl-L-lysine <=> UDPMurNAc(oyl-L-Ala-D-gamma-Glu-L-Lys-D-Ala-D-Ala). ATP + UDP-N-acetylmuramoyl-L-alanyl-gamma-D-glutamyl-L-lysine + D-Alanyl-D-alanine <=> ADP + Orthophosphate + UDPMurNAc(oyl-L-Ala-D-gamma-Glu-L-Lys-D-Ala-D-Ala) (R04573, EC 6.3.2.10). Catalysed by UDP-N-acetylmuramoyl-tripeptide--D-alanyl-D-alanine ligase: P612_01525.
  UDPMurNAc(oyl-L-Ala-D-gamma-Glu-L-Lys-D-Ala-D-Ala) <=> MurAc(oyl-L-Ala-D-gamma-Glu-L-Lys-D-Ala-D-Ala)-diphospho-undecaprenol. UDPMurNAc(oyl-L-Ala-D-gamma-Glu-L-Lys-D-Ala-D-Ala) + di-trans,poly-cis-Undecaprenyl phosphate <=> UMP + MurAc(oyl-L-Ala-D-gamma-Glu-L-Lys-D-Ala-D-Ala)-diphospho-undecaprenol (R05629, EC 2.7.8.13). Catalysed by phospho-N-acetylmuramoyl-pentapeptide-transferase: P612_01520.
  MurAc(oyl-L-Ala-D-gamma-Glu-L-Lys-D-Ala-D-Ala)-diphospho-undecaprenol <=> Undecaprenyl-diphospho-N-acetylmuramoyl-(N-acetylglucosamine)-L-alanyl-gamma-D-glutamyl-L-lysyl-D-alanyl-D-alanine. MurAc(oyl-L-Ala-D-gamma-Glu-L-Lys-D-Ala-D-Ala)-diphospho-undecaprenol + UDP-N-acetyl-alpha-D-glucosamine <=> Undecaprenyl-diphospho-N-acetylmuramoyl-(N-acetylglucosamine)-L-alanyl-gamma-D-glutamyl-L-lysyl-D-alanyl-D-alanine + UDP (R05662, EC 2.4.1.227). Catalysed by UDP-N-acetylglucosamine--N-acetylmuramyl-(pentapeptide) pyrophosphoryl-undecaprenol N-acetylglucosamine transferase: P612_03950.
  XTP <=> Xanthosine 5'-phosphate. XTP + H2O <=> Xanthosine 5'-phosphate + Diphosphate (R02720, EC 3.6.1.66). Catalysed by XTP/dITP diphosphohydrolase: P612_01235.
  Pantetheine <=> Pantetheine 4'-phosphate. ATP + Pantetheine <=> ADP + Pantetheine 4'-phosphate (R02971, EC 2.7.1.33). Catalysed by type III pantothenate kinase: P612_02675.
  3-Mercaptolactate <=> Mercaptopyruvate. 3-Mercaptolactate + NAD+ <=> Mercaptopyruvate + NADH + H+ (R03104, EC 1.1.1.27). Catalysed by L-lactate dehydrogenase: ldh.
  UDP-N-acetylmuramoyl-L-alanine <=> UDP-N-acetylmuramate. ATP + UDP-N-acetylmuramate + L-Alanine <=> ADP + Orthophosphate + UDP-N-acetylmuramoyl-L-alanine (R03193, EC 6.3.2.8). Catalysed by UDP-N-acetylmuramate--alanine ligase: P612_04215.
  2',3'-Cyclic AMP <=> 3'-AMP. 2',3'-Cyclic AMP + H2O <=> 3'-AMP (R03537, EC 3.1.4.16). Catalysed by 2',3'-cyclic-nucleotide 2'-phosphodiesterase: P612_02575.
  2',3'-Cyclic UMP <=> 3'-UMP. 2',3'-Cyclic UMP + H2O <=> 3'-UMP (R03538, EC 3.1.4.16). Catalysed by 2',3'-cyclic-nucleotide 2'-phosphodiesterase: P612_02575.
  L-Selenocysteine <=> L-Alanine + Hydrogen selenide. L-Selenocysteine + Reduced acceptor <=> Hydrogen selenide + L-Alanine + Acceptor (R03599, EC 4.4.1.16). Catalysed by cysteine desulfurase / selenocysteine lyase: P612_00410.
  Glutaminyl-tRNA <=> L-Glutamyl-tRNA(Gln). Glutaminyl-tRNA + L-Glutamate + Orthophosphate + ADP <=> L-Glutamyl-tRNA(Gln) + L-Glutamine + ATP + H2O (R03905, EC 6.3.5.7). Catalysed by aspartyl-tRNA(Asn)/glutamyl-tRNA(Gln) amidotransferase subunit A: P612_01700; aspartyl-tRNA(Asn)/glutamyl-tRNA(Gln) amidotransferase subunit B: P612_01695; aspartyl-tRNA(Asn)/glutamyl-tRNA(Gln) amidotransferase subunit C: P612_01705.
  2',3'-Cyclic CMP <=> 3'-CMP. 2',3'-Cyclic CMP + H2O <=> 3'-CMP (R03929, EC 3.1.4.16). Catalysed by 2',3'-cyclic-nucleotide 2'-phosphodiesterase: P612_02575.
  L-Selenomethionine <=> Selenomethionyl-tRNA(Met). ATP + L-Selenomethionine + tRNA(Met) <=> AMP + Diphosphate + Selenomethionyl-tRNA(Met) (R04773, EC 6.1.1.10). Catalysed by methionyl-tRNA synthetase: P612_03005.
  2',3'-Cyclic GMP <=> Guanosine 3'-phosphate. 2',3'-Cyclic GMP + H2O <=> Guanosine 3'-phosphate (R05135, EC 3.1.4.16). Catalysed by 2',3'-cyclic-nucleotide 2'-phosphodiesterase: P612_02575.

Other genes on the map:
  P612_00460: ATP synthase subunit [K02117; EC 7.1.2.2, 7.2.2.1]
  P612_00455: ATP synthase subunit [K02118]
  P612_00450: ATP synthase subunit [K02120]
  P612_00470: ATP synthase subunit E [K02121]
  P612_00445: ATP synthase subunit I [K02123]
  P612_00440: ATP synthase subunit K [K02124]
  nagB (P612_00745): glucosamine-6-phosphate deaminase [K02564; EC 3.5.99.6]
  P612_00675: penicillin-binding protein [K03587; EC 3.4.16.4]
  P612_03775: penicillin-binding protein [K05366; EC 2.4.99.28, 3.4.16.4]
  P612_03705: penicillin-binding protein [K05515; EC 3.4.16.4]
  P612_03095: D-Ala-D-Ala carboxypeptidase [K07258; EC 3.4.16.4]
  P612_02980: D-alanyl-D-alanine carboxypeptidase [K07260; EC 3.4.17.14]

Modules complete in this genome:
  Pyrimidine ribonucleotide biosynthesis, UMP => UDP/UTP,CDP/CTP (M00052)
  beta-Oxidation, acyl-CoA synthesis (M00086)
  Glycolysis, core module involving three-carbon compounds (M00002)
  PRPP biosynthesis, ribose-5P => PRPP (M00005)
  Pentose phosphate pathway, oxidative phase, glucose-6P => ribulose-5P (M00006)
  Coenzyme A biosynthesis, pantothenate => CoA (M00120)
  Phosphate acetyltransferase-acetate kinase pathway, acetyl-CoA => acetate (M00579)
  Sulfur reduction, sulfur => sulfide (M00986)
